ARGSYNBSUB-PWY-1,GLUTORN-PWY in Neurospora crassa OR74A
Subsystem of iJDZ836_nc12v7 (ModelSEED/ModelSEEDDatabase), a genome-scale metabolic model of Neurospora crassa OR74A. It holds 5 reactions and 4 genes.

reaction | equation | compartment | EC | gene rule | PMID
N-ACETYLTRANSFER-RXN-L2R: N-ACETYLTRANSFER-RXN | L-glutamate + acetyl-CoA -> N-acetyl-L-glutamate + CoA + H+ | cytosol | 2.3.1.1 | arg-14 | -
ACETYLGLUTKIN-RXN-L2R: ACETYLGLUTKIN-RXN | N-acetyl-L-glutamate + ATP -> N-acetylglutamyl-phosphate + ADP | cytosol | 2.7.2.8 | arg-6 | -
N-ACETYLGLUTPREDUCT-RXN-R2L: N-ACETYLGLUTPREDUCT-RXN | N-acetylglutamyl-phosphate + NADPH + H+ -> N-acetyl-L-glutamate 5-semialdehyde + NADP+ + phosphate | cytosol | 1.2.1.38 | arg-6 | -
ACETYLORNTRANSAM-RXN-R2L: ACETYLORNTRANSAM-RXN | L-glutamate + N-acetyl-L-glutamate 5-semialdehyde -> N-acetyl-L-ornithine + 2-oxoglutarate | cytosol | 2.6.1.11 | arg-5 | -
ACETYLORNDEACET-RXN-L2R: ACETYLORNDEACET-RXN | N-acetyl-L-ornithine + H2O -> L-ornithine + acetate | cytosol | 3.5.1.16 | NCU02227 | -